Propanoate metabolism in Staphylococcus aureus subsp aureus IS K
Subsystem of AGORA2 Staphylococcus aureus subsp aureus IS K, a genome-scale metabolic model of Staphylococcus aureus subsp aureus IS K, version 2.01. It holds 4 reactions and 5 genes.

reaction | equation | compartment | EC | gene rule | PMID
AACOAT: Acetoacetyl Coenzyme A:Acetate Coa-Transferase | Acetoacetate + ATP + Coenzyme A -> Acetoacetyl-CoA + AMP + Diphosphate | cytosol | 6.2.1.16 | unknown gene and (ISK_RS08990 or ISK_RS09605) | -
OBTFL: 2-Oxobutanoate formate lyase | 2-Oxobutanoate + Coenzyme A -> Formate + Propanoyl-CoA | cytosol | 2.3.1.54 | ISK_RS08855 | -
PTA2: Phosphate acetyltransferase | hydrogenphosphate + Propanoyl-CoA -> Coenzyme A + Propanoyl phosphate | cytosol | 2.3.1.8 | ISK_RS00350 | -
PPAKr: Propionate kinase | ADP + Propanoyl phosphate <-> ATP + Propionate | cytosol | 2.7.2.1 | ISK_RS06995 | -

Genes: ISK_RS08990, ISK_RS09605, ISK_RS08855, ISK_RS06995, ISK_RS00350